Pseudomonas putida KT2440 (matthiaskoenig/cy3sbml): Aromatic Compounds Degradation, B Ketoadipate pathway
Organism: Pseudomonas putida KT2440
23 reactions.
The model file names no subsystems; reactions are grouped by the subsystem or pathway that their identifiers have in BiGG, VMH, KEGG or MetaCyc, so a group may be only a fragment of its pathway.

1. 4-Coumarate:Coa Ligase (AMP-Forming) (4CMCOAS), EC 6.2.1.12
   M trans 4 Hydroxycinnamate - + ATP + CoA -> Diphosphate + 4-Coumaroyl-CoA + AMP  (cytosol)

2. Enoyl CoA hydratasealdolase (COCOAHA)
   H2O + 4-Coumaroyl-CoA -> Acetyl-CoA + 4-Hydroxybenzaldehyde  (cytosol)

3. 4 hydroxybenzoate NADPHoxygen oxidoreductase  3 hydroxylating (4HBHYOX), EC 1.14.13.2, 1.14.13.33
   H+ + NADPH + O2 + 4-Hydroxybenzoate -> H2O + 3,4-Dihydroxybenzoate + NADP+  (cytosol)

4. Protocatechuate 3 4 dioxygenase (PCADYOX), EC 1.13.11.3
   O2 + 3,4-Dihydroxybenzoate -> 2 H+ + cis,cis-Butadiene-1,2,4-tricarboxylate  (cytosol)

5. MUCCY - kt (MUCCY_kt), EC 5.5.1.2
   H+ + cis,cis-Butadiene-1,2,4-tricarboxylate -> 4-Carboxymuconolactone  (cytosol)

6. 4CMLCL - kt (4CMLCL_kt), EC 4.1.1.44
   4-Carboxymuconolactone + H+ -> 5-Oxo-4,5-dihydrofuran-2-acetate + CO2  (cytosol)

7. Mucolactone isomerase (MUCLI), EC 5.3.3.4
   mucolactone <-> 5-Oxo-4,5-dihydrofuran-2-acetate  (cytosol)

8. 3-oxoadipate enol-lactone hydrolase (OXOAEL), EC 3.1.1.24
   5-Oxo-4,5-dihydrofuran-2-acetate + H2O -> H+ + 3-Oxoadipate  (cytosol)

9. 3-oxoadipate CoA-transferase (3OADPCOAT), EC 2.8.3.6
   Succinyl-CoA + 3-Oxoadipate -> 3-Oxoadipyl-CoA + Succinate  (cytosol)

10. Benzoate 1,2-dioxygenase (BZ12DOX), EC 1.14.12.10
   H+ + O2 + Benzoate + NADH -> cis-1,2-Dihydroxycyclohexa-3,5-diene-1-carboxylate + NAD+  (cytosol)

11. 1,2-dihydrodihydroxybenzoate dehydrogenase (BZDIOLDH), EC 1.3.1.25
   cis-1,2-Dihydroxycyclohexa-3,5-diene-1-carboxylate + NAD+ -> CO2 + Catechol + NADH  (cytosol)

12. Catechol 1,2-dioxygenase; (CATDOX), EC 1.13.11.1
   O2 + Catechol -> cis,cis-Muconate + 2 H+  (cytosol)

13. Muconate cycloisomerase (MUCCYCI), EC 5.5.1.1
   cis,cis-Muconate + H+ <-> mucolactone  (cytosol)

14. Feruloyl coenzyme A synthetase  AMP forming (CAFFCOA), EC 6.2.1.12
   ATP + 3,4-Dihydroxy-trans-cinnamate + CoA -> Diphosphate + Caffeoyl-CoA + AMP  (cytosol)

15. Enoyl CoA hydratasealdolase (CACOAHA)
   H2O + Caffeoyl-CoA -> Acetyl-CoA + 3,4-dihydroxybenzaldehyde  (cytosol)

16. VNDH - 3 (VNDH_3)
   H2O + 3,4-dihydroxybenzaldehyde + NAD+ -> 2 H+ + 3,4-Dihydroxybenzoate + NADH  (cytosol)

17. Coniferyl alcohol dehydrogenase (COALCDH)
   Coniferol + NAD+ -> H+ + Coniferyl aldehyde + NADH  (cytosol)

18. Coniferyl aldehyde dehydrogenase (COALDDH), EC 1.2.1.68
   H2O + Coniferyl aldehyde + NAD+ -> Ferulate + 2 H+ + NADH  (cytosol)

19. Feruloyl coenzyme A synthetase  AMP forming (FERULCOAS), EC 6.2.1.12, 6.2.1.34
   Ferulate + ATP + CoA -> Diphosphate + Feruloyl-CoA + AMP  (cytosol)

20. Enoyl coa hydratasealdolase (FCOAHA), EC 4.1.2.41
   H2O + Feruloyl-CoA -> Acetyl-CoA + Vanillin  (cytosol)

21. VanillinNAD oxidoreductase (VNDH), EC 1.2.1.67
   H2O + Vanillin + NAD+ -> 2 H+ + Vanillate + NADH  (cytosol)

22. Vanillateoxygen oxidoreductase  demethylating (VNTDM), EC 1.14.13.82
   H+ + O2 + Vanillate + NADH -> H2O + Formaldehyde + NAD+ + 3,4-Dihydroxybenzoate  (cytosol)

23. Dehydroshikimate dehydratase (DHSKDH), EC 4.2.1.118
   3-Dehydroshikimate -> H2O + 3,4-Dihydroxybenzoate  (cytosol)